AGORA2 Escherichia coli p0305293 14: Transport, periplasmatic (part 1 of 6)
Organism: Escherichia coli p0305293 14
1143 reactions.

1. 1,5-Diaminopentane diffusion extracellular to periplasm (15DAPtex)
   1,5-Diaminopentane [extracellular space] ⇌ 1,5-Diaminopentane [periplasm]

2. Lysine/Cadaverine antiporter, periplasmatic (CADVtpp)
   1,5-Diaminopentane [cytosol] + H+ [periplasm] + L-lysine [periplasm] ⇌ 1,5-Diaminopentane [periplasm] + H+ [cytosol] + L-lysine [cytosol]

3. L-lysine reversible transport via proton symport, periplasmatic (LYSt2rpp)
   H+ [periplasm] + L-lysine [periplasm] ⇌ H+ [cytosol] + L-lysine [cytosol]

4. L-lysine transport out via proton antiport (cytoplasm to extracellular), periplasmatic (LYSt3pp)
   H+ [periplasm] + L-lysine [cytosol] → H+ [cytosol] + L-lysine [periplasm]

5. L-lysine diffusion extracellular to periplasm (LYS_Ltex)
   L-lysine [extracellular space] ⇌ L-lysine [periplasm]

6. 1,5-Diaminopentane (cadaverine) export, periplasmatic (15DAPtpp)
   1,5-Diaminopentane [cytosol] → 1,5-Diaminopentane [periplasm]

7. 1-hydroxy S-ibuprofen-glucuronide diffusion extracellular to periplasm (1HIBUPGLU_Stex)
   1-hydroxy S-ibuprofen-glucuronide [extracellular space] ⇌ 1-hydroxy S-ibuprofen-glucuronide [periplasm]

8. Glucuronate transport in via proton symport (in),1-hydroxy S-ibuprofen-glucuronide, periplasmatic (1HIBUPGLU_St2pp)
   1-hydroxy S-ibuprofen-glucuronide [periplasm] + H+ [periplasm] → 1-hydroxy S-ibuprofen-glucuronide [cytosol] + H+ [cytosol]

9. beta-glucuronidase reaction product export,1-hydroxy S-ibuprofen, periplasmatic (1HIBUP_Stepp)
   1-hydroxy S-ibuprofen [cytosol] → 1-hydroxy S-ibuprofen [periplasm]

10. 1-hydroxy S-ibuprofen diffusion extracellular to periplasm (1HIBUP_Stex)
   1-hydroxy S-ibuprofen [extracellular space] ⇌ 1-hydroxy S-ibuprofen [periplasm]

11. 1-OH-midazolam-glucuronide diffusion extracellular to periplasm (1HMDGLUCtex)
   1-OH-midazolam-glucuronide [extracellular space] ⇌ 1-OH-midazolam-glucuronide [periplasm]

12. Glucuronate transport in via proton symport 1-OH-midazolam-glucuronide, periplasmatic (1HMDGLUCt2pp)
   1-OH-midazolam-glucuronide [periplasm] + H+ [periplasm] → 1-OH-midazolam-glucuronide [cytosol] + H+ [cytosol]

13. beta-glucuronidase reaction product export 1-OH-midazolam, periplasmatic (1OHMDZtepp)
   1-OH-midazolam [cytosol] → 1-OH-midazolam [periplasm]

14. 1-OH-midazolam diffusion extracellular to periplasm (1OHMDZtex)
   1-OH-midazolam [extracellular space] ⇌ 1-OH-midazolam [periplasm]

15. 2-Dehydro-3-deoxy-D-gluconate diffusion extracellular to periplasm (2DDGLCNtex)
   2-Dehydro-3-deoxy-D-gluconate [extracellular space] ⇌ 2-Dehydro-3-deoxy-D-gluconate [periplasm]

16. 2-dehydro-3-deoxy-D-gluconate transport via proton symport, reversible, periplasmatic (DDGLCNt2rpp)
   2-Dehydro-3-deoxy-D-gluconate [periplasm] + H+ [periplasm] ⇌ 2-Dehydro-3-deoxy-D-gluconate [cytosol] + H+ [cytosol]

17. 2-Demethylmenaquinone 8 diffusion extracellular to periplasm (2DMMQ8tex)
   2-Demethylmenaquinone 8 [extracellular space] ⇌ 2-Demethylmenaquinone 8 [periplasm]

18. 2-Demethylmenaquinone 8 uptake via ABC transporter, periplasmatic (2DMMQ8abcpp)
   2-Demethylmenaquinone 8 [periplasm] + ATP [cytosol] + H2O [cytosol] → 2-Demethylmenaquinone 8 [cytosol] + ADP [cytosol] + H+ [cytosol] + phosphate [cytosol]

19. 2-hydroxy-atorvastatin-acyl-glucuronide diffusion extracellular to periplasm (2HATVACIDGLUCtex)
   2-hydroxy-atorvastatin-acyl-glucuronide [extracellular space] ⇌ 2-hydroxy-atorvastatin-acyl-glucuronide [periplasm]

20. Glucuronate transport in via proton symport 2-hydroxy-atorvastatin-acyl-glucuronide, periplasmatic (2HATVACIDGLUCt2pp)
   2-hydroxy-atorvastatin-acyl-glucuronide [periplasm] + H+ [periplasm] → 2-hydroxy-atorvastatin-acyl-glucuronide [cytosol] + H+ [cytosol]

21. beta-glucuronidase reaction product export 2-hydroxy-atorvastatin-acid / ortho-hydroxy-atorvastatin acid, periplasmatic (2HATVACIDtepp)
   2-hydroxy-atorvastatin-acid / ortho-hydroxy-atorvastatin acid [cytosol] → 2-hydroxy-atorvastatin-acid / ortho-hydroxy-atorvastatin acid [periplasm]

22. 2-hydroxy-atorvastatin-acid / ortho-hydroxy-atorvastatin acid diffusion extracellular to periplasm (2HATVACIDtex)
   2-hydroxy-atorvastatin-acid / ortho-hydroxy-atorvastatin acid [extracellular space] ⇌ 2-hydroxy-atorvastatin-acid / ortho-hydroxy-atorvastatin acid [periplasm]

23. 2-hydroxy-atorvastatin-lactone-glucuronide diffusion extracellular to periplasm (2HATVLACGLUCtex)
   2-hydroxy-atorvastatin-lactone-glucuronide [extracellular space] ⇌ 2-hydroxy-atorvastatin-lactone-glucuronide [periplasm]

24. Glucuronate transport in via proton symport 2-hydroxy-atorvastatin-lactone-glucuronide, periplasmatic (2HATVLACGLUCt2pp)
   2-hydroxy-atorvastatin-lactone-glucuronide [periplasm] + H+ [periplasm] → 2-hydroxy-atorvastatin-lactone-glucuronide [cytosol] + H+ [cytosol]

25. beta-glucuronidase reaction product export 2-hydroxy-atorvastatin-lactone / ortho-hydroxy-atorvastatin lactone, periplasmatic (2HATVLACtepp)
   2-hydroxy-atorvastatin-lactone / ortho-hydroxy-atorvastatin lactone [cytosol] → 2-hydroxy-atorvastatin-lactone / ortho-hydroxy-atorvastatin lactone [periplasm]

26. 2-hydroxy-atorvastatin-lactone / ortho-hydroxy-atorvastatin lactone diffusion extracellular to periplasm (2HATVLACtex)
   2-hydroxy-atorvastatin-lactone / ortho-hydroxy-atorvastatin lactone [extracellular space] ⇌ 2-hydroxy-atorvastatin-lactone / ortho-hydroxy-atorvastatin lactone [periplasm]

27. 2-hydroxy S-ibuprofen-glucuronide diffusion extracellular to periplasm (2HIBUPGLU_Stex)
   2-hydroxy S-ibuprofen-glucuronide [extracellular space] ⇌ 2-hydroxy S-ibuprofen-glucuronide [periplasm]

28. Glucuronate transport in via proton symport (in),2-hydroxy S-ibuprofen-glucuronide, periplasmatic (2HIBUPGLU_St2pp)
   2-hydroxy S-ibuprofen-glucuronide [periplasm] + H+ [periplasm] → 2-hydroxy S-ibuprofen-glucuronide [cytosol] + H+ [cytosol]

29. beta-glucuronidase reaction product export,2-hydroxy-S-ibuprofen, periplasmatic (2HIBUP_Stepp)
   2-hydroxy-S-ibuprofen [cytosol] → 2-hydroxy-S-ibuprofen [periplasm]

30. 2-hydroxy-S-ibuprofen diffusion extracellular to periplasm (2HIBUP_Stex)
   2-hydroxy-S-ibuprofen [extracellular space] ⇌ 2-hydroxy-S-ibuprofen [periplasm]

31. 2-Hydroxyphenylacetate diffusion extracellular to periplasm (2HYOXPLACtex)
   2-Hydroxyphenylacetate [extracellular space] ⇌ 2-Hydroxyphenylacetate [periplasm]

32. 2-Hydroxyphenylacetate transport in via proton symport reversible, periplasmatic (2HYOXPLACt2rpp)
   2-Hydroxyphenylacetate [periplasm] + H+ [periplasm] ⇌ 2-Hydroxyphenylacetate [cytosol] + H+ [cytosol]

33. 2-Oxobutanoate diffusion extracellular to periplasm (2OBUTtex)
   2-Oxobutanoate [extracellular space] ⇌ 2-Oxobutanoate [periplasm]

34. 2-Oxobutanoate transport via proton symport, reversible, periplasmatic (2OBUTt2rpp)
   2-Oxobutanoate [periplasm] + H+ [periplasm] ⇌ 2-Oxobutanoate [cytosol] + H+ [cytosol]

35. 2-Hydroxy Carbamazepine Glucuronide diffusion extracellular to periplasm (2OH_CBZ_GLCtex)
   2-Hydroxy Carbamazepine Glucuronide [extracellular space] ⇌ 2-Hydroxy Carbamazepine Glucuronide [periplasm]

36. Glucuronate transport in via proton symport 2-Hydroxy Carbamazepine Glucuronide, periplasmatic (2OH_CBZ_GLCt2pp)
   2-Hydroxy Carbamazepine Glucuronide [periplasm] + H+ [periplasm] → 2-Hydroxy Carbamazepine Glucuronide [cytosol] + H+ [cytosol]

37. beta-glucuronidase reaction product export 2-Hydroxycarbamazepine, periplasmatic (2OH_CBZtepp)
   2-Hydroxycarbamazepine [cytosol] → 2-Hydroxycarbamazepine [periplasm]

38. 2-Hydroxycarbamazepine diffusion extracellular to periplasm (2OH_CBZtex)
   2-Hydroxycarbamazepine [extracellular space] ⇌ 2-Hydroxycarbamazepine [periplasm]

39. 2-Hydroxymetronidazole Glucuronide diffusion extracellular to periplasm (2OH_MTZ_GLCtex)
   2-Hydroxymetronidazole Glucuronide [extracellular space] ⇌ 2-Hydroxymetronidazole Glucuronide [periplasm]

40. Glucuronate transport in via proton symport 2-Hydroxymetronidazole Glucuronide, periplasmatic (2OH_MTZ_GLCt2pp)
   2-Hydroxymetronidazole Glucuronide [periplasm] + H+ [periplasm] → 2-Hydroxymetronidazole Glucuronide [cytosol] + H+ [cytosol]

41. beta-glucuronidase reaction product export 2-Hydroxymetronidazole, periplasmatic (2OH_MTZtepp)
   2-Hydroxymetronidazole [cytosol] → 2-Hydroxymetronidazole [periplasm]

42. 2-Hydroxymetronidazole diffusion extracellular to periplasm (2OH_MTZtex)
   2-Hydroxymetronidazole [extracellular space] ⇌ 2-Hydroxymetronidazole [periplasm]

43. (3,4-dihydroxyphenyl)acetate diffusion extracellular to periplasm (34DHPHAtex)
   (3,4-dihydroxyphenyl)acetate [extracellular space] ⇌ (3,4-dihydroxyphenyl)acetate [periplasm]

44. (3,4-dihydroxyphenyl)acetate transport in via proton symport reversible, periplasmatic (34DHPHAt2rpp)
   (3,4-dihydroxyphenyl)acetate [periplasm] + H+ [periplasm] ⇌ (3,4-dihydroxyphenyl)acetate [cytosol] + H+ [cytosol]

45. L-dopa diffusion extracellular to periplasm (34DHPHEtex)
   L-dopa [extracellular space] ⇌ L-dopa [periplasm]

46. L-Dopa/Dopamine antiport, periplasmatic (DOPA34DHPHEtpp)
   L-dopa [periplasm] + Dopamine [cytosol] ⇌ L-dopa [cytosol] + Dopamine [periplasm]

47. Dopamine diffusion extracellular to periplasm (DOPAtex)
   Dopamine [extracellular space] ⇌ Dopamine [periplasm]

48. 3-hydroxy S-ibuprofen-glucuronide diffusion extracellular to periplasm (3HIBUPGLU_Stex)
   3-hydroxy S-ibuprofen-glucuronide [extracellular space] ⇌ 3-hydroxy S-ibuprofen-glucuronide [periplasm]

49. Glucuronate transport in via proton symport (in),3-hydroxy S-ibuprofen-glucuronide, periplasmatic (3HIBUPGLU_St2pp)
   3-hydroxy S-ibuprofen-glucuronide [periplasm] + H+ [periplasm] → 3-hydroxy S-ibuprofen-glucuronide [cytosol] + H+ [cytosol]

50. beta-glucuronidase reaction product export,3-hydroxy S-ibuprofen, periplasmatic (3HIBUP_Stepp)
   3-hydroxy S-ibuprofen [cytosol] → 3-hydroxy S-ibuprofen [periplasm]

51. 3-hydroxy S-ibuprofen diffusion extracellular to periplasm (3HIBUP_Stex)
   3-hydroxy S-ibuprofen [extracellular space] ⇌ 3-hydroxy S-ibuprofen [periplasm]

52. 3-Hydroxyphenylacetate diffusion extracellular to periplasm (3HPHACtex)
   3-Hydroxyphenylacetate [extracellular space] ⇌ 3-Hydroxyphenylacetate [periplasm]

53. 3-Hydroxyphenylacetate transport in via proton symport reversible, periplasmatic (33HPHACt2rpp)
   3-Hydroxyphenylacetate [periplasm] + H+ [periplasm] ⇌ 3-Hydroxyphenylacetate [cytosol] + H+ [cytosol]

54. beta-glucuronidase reaction product export 3-methoxy-acetaminophen, periplasmatic (3MEACMPtepp)
   3-methoxy-acetaminophen [cytosol] → 3-methoxy-acetaminophen [periplasm]

55. 3-methoxy-acetaminophen diffusion extracellular to periplasm (3MEACMPtex)
   3-methoxy-acetaminophen [extracellular space] ⇌ 3-methoxy-acetaminophen [periplasm]

56. 3-Hydroxy Carbamazepine Glucuronide diffusion extracellular to periplasm (3OH_CBZ_GLCtex)
   3-Hydroxy Carbamazepine Glucuronide [extracellular space] ⇌ 3-Hydroxy Carbamazepine Glucuronide [periplasm]

57. Glucuronate transport in via proton symport 3-Hydroxy Carbamazepine Glucuronide, periplasmatic (3OH_CBZ_GLCt2pp)
   3-Hydroxy Carbamazepine Glucuronide [periplasm] + H+ [periplasm] → 3-Hydroxy Carbamazepine Glucuronide [cytosol] + H+ [cytosol]

58. beta-glucuronidase reaction product export 3-Hydroxycarbamazepine, periplasmatic (3OH_CBZtepp)
   3-Hydroxycarbamazepine [cytosol] → 3-Hydroxycarbamazepine [periplasm]

59. 3-Hydroxycarbamazepine diffusion extracellular to periplasm (3OH_CBZtex)
   3-Hydroxycarbamazepine [extracellular space] ⇌ 3-Hydroxycarbamazepine [periplasm]

60. 3-Hydroxydesloratadine Glucuronide diffusion extracellular to periplasm (3OH_DLOR_GLCtex)
   3-Hydroxydesloratadine Glucuronide [extracellular space] ⇌ 3-Hydroxydesloratadine Glucuronide [periplasm]

61. Glucuronate transport in via proton symport 3-Hydroxydesloratadine Glucuronide, periplasmatic (3OH_DLOR_GLCt2pp)
   3-Hydroxydesloratadine Glucuronide [periplasm] + H+ [periplasm] → 3-Hydroxydesloratadine Glucuronide [cytosol] + H+ [cytosol]

62. beta-glucuronidase reaction product export 3-Hydroxydesloratadine, periplasmatic (3OH_DLORtepp)
   3-Hydroxydesloratadine [cytosol] → 3-Hydroxydesloratadine [periplasm]

63. 3-Hydroxydesloratadine diffusion extracellular to periplasm (3OH_DLORtex)
   3-Hydroxydesloratadine [extracellular space] ⇌ 3-Hydroxydesloratadine [periplasm]

64. 3-Hydroxy N-Desethylamiodarone Glucuronide (3-Hydroxy_MDEA_Glc) (M15) diffusion extracellular to periplasm (3OH_MDEA_GLCtex)
   3-Hydroxy N-Desethylamiodarone Glucuronide (3-Hydroxy_MDEA_Glc) (M15) [extracellular space] ⇌ 3-Hydroxy N-Desethylamiodarone Glucuronide (3-Hydroxy_MDEA_Glc) (M15) [periplasm]

65. Glucuronate transport in via proton symport 3-Hydroxy N-Desethylamiodarone Glucuronide (3-Hydroxy_MDEA_Glc) (M15), periplasmatic (3OH_MDEA_GLCt2pp)
   3-Hydroxy N-Desethylamiodarone Glucuronide (3-Hydroxy_MDEA_Glc) (M15) [periplasm] + H+ [periplasm] → 3-Hydroxy N-Desethylamiodarone Glucuronide (3-Hydroxy_MDEA_Glc) (M15) [cytosol] + H+ [cytosol]

66. beta-glucuronidase reaction product export 3-Hydroxy N-Desethylamiodarone (3-Hydroxy_MDEA) (M8), periplasmatic (3OH_MDEAtepp)
   3-Hydroxy N-Desethylamiodarone (3-Hydroxy_MDEA) (M8) [cytosol] → 3-Hydroxy N-Desethylamiodarone (3-Hydroxy_MDEA) (M8) [periplasm]

67. 3-Hydroxy N-Desethylamiodarone (3-Hydroxy_MDEA) (M8) diffusion extracellular to periplasm (3OH_MDEAtex)
   3-Hydroxy N-Desethylamiodarone (3-Hydroxy_MDEA) (M8) [extracellular space] ⇌ 3-Hydroxy N-Desethylamiodarone (3-Hydroxy_MDEA) (M8) [periplasm]

68. 3-Hydroxymorphinan O-Glucuronide diffusion extracellular to periplasm (3OH_MXN_GLCtex)
   3-Hydroxymorphinan O-Glucuronide [extracellular space] ⇌ 3-Hydroxymorphinan O-Glucuronide [periplasm]

69. Glucuronate transport in via proton symport 3-Hydroxymorphinan O-Glucuronide, periplasmatic (3OH_MXN_GLCt2pp)
   3-Hydroxymorphinan O-Glucuronide [periplasm] + H+ [periplasm] → 3-Hydroxymorphinan O-Glucuronide [cytosol] + H+ [cytosol]

70. beta-glucuronidase reaction product export 3-Hydroxymorphinan, periplasmatic (3OH_MXNtepp)
   3-Hydroxymorphinan [cytosol] → 3-Hydroxymorphinan [periplasm]

71. 3-Hydroxymorphinan diffusion extracellular to periplasm (3OH_MXNtex)
   3-Hydroxymorphinan [extracellular space] ⇌ 3-Hydroxymorphinan [periplasm]

72. 4-Aminobutanoate diffusion extracellular to periplasm (4ABUTtex)
   4-Aminobutanoate [extracellular space] ⇌ 4-Aminobutanoate [periplasm]

73. 4-aminobutyrate reversible transport in via proton symport, irreversible, periplasmatic (ABUTt2pp)
   4-Aminobutanoate [periplasm] + H+ [periplasm] → 4-Aminobutanoate [cytosol] + H+ [cytosol]

74. 4-aminobutyrate/glutamate antiport, periplasmatic (GLUABUTt7pp)
   4-Aminobutanoate [cytosol] + L-glutamate [periplasm] ⇌ 4-Aminobutanoate [periplasm] + L-glutamate [cytosol]

75. 4-Aminobenzoate diffusion extracellular to periplasm (4ABZtex)
   4-Aminobenzoate [extracellular space] ⇌ 4-Aminobenzoate [periplasm]

76. 4-aminobenzoic acid transport via proton symport, periplasmatic (4ABZt2pp)
   4-Aminobenzoate [periplasm] + H+ [periplasm] → 4-Aminobenzoate [cytosol] + H+ [cytosol]

77. 4-Dehydroxytempol 1-O-Glucuronide diffusion extracellular to periplasm (4DH_TPNO_1GLCtex)
   4-Dehydroxytempol 1-O-Glucuronide [extracellular space] ⇌ 4-Dehydroxytempol 1-O-Glucuronide [periplasm]

78. Glucuronate transport in via proton symport 4-Dehydroxytempol 1-O-Glucuronide, periplasmatic (4DH_TPNO_1GLCt2pp)
   4-Dehydroxytempol 1-O-Glucuronide [periplasm] + H+ [periplasm] → 4-Dehydroxytempol 1-O-Glucuronide [cytosol] + H+ [cytosol]

79. beta-glucuronidase reaction product export 4-Dehydroxytempol, periplasmatic (4DH_TPNOtepp)
   4-Dehydroxytempol [cytosol] → 4-Dehydroxytempol [periplasm]

80. 4-Dehydroxytempol diffusion extracellular to periplasm (4DH_TPNOtex)
   4-Dehydroxytempol [extracellular space] ⇌ 4-Dehydroxytempol [periplasm]

81. 4-OH-midazolam-glucuronide diffusion extracellular to periplasm (4HMDGLUCtex)
   4-OH-midazolam-glucuronide [extracellular space] ⇌ 4-OH-midazolam-glucuronide [periplasm]

82. Glucuronate transport in via proton symport 4-OH-midazolam-glucuronide, periplasmatic (4HMDGLUCt2pp)
   4-OH-midazolam-glucuronide [periplasm] + H+ [periplasm] → 4-OH-midazolam-glucuronide [cytosol] + H+ [cytosol]

83. beta-glucuronidase reaction product export 4-OH-midazolam, periplasmatic (4OHMDZtepp)
   4-OH-midazolam [cytosol] → 4-OH-midazolam [periplasm]

84. 4-OH-midazolam diffusion extracellular to periplasm (4OHMDZtex)
   4-OH-midazolam [extracellular space] ⇌ 4-OH-midazolam [periplasm]

85. 4-Hydroxydiclofenac Glucuronide diffusion extracellular to periplasm (4OH_DCF_GLCtex)
   4-Hydroxydiclofenac Glucuronide [extracellular space] ⇌ 4-Hydroxydiclofenac Glucuronide [periplasm]

86. Glucuronate transport in via proton symport 4-Hydroxydiclofenac Glucuronide, periplasmatic (4OH_DCF_GLCt2pp)
   4-Hydroxydiclofenac Glucuronide [periplasm] + H+ [periplasm] → 4-Hydroxydiclofenac Glucuronide [cytosol] + H+ [cytosol]

87. beta-glucuronidase reaction product export 4-Hydroxydiclofenac, periplasmatic (4OH_DCFtepp)
   4-Hydroxydiclofenac [cytosol] → 4-Hydroxydiclofenac [periplasm]

88. 4-Hydroxydiclofenac diffusion extracellular to periplasm (4OH_DCFtex)
   4-Hydroxydiclofenac [extracellular space] ⇌ 4-Hydroxydiclofenac [periplasm]

89. 4-Hydroxybenzyl Ketoprofen Glucuronide diffusion extracellular to periplasm (4OH_KP_GLCtex)
   4-Hydroxybenzyl Ketoprofen Glucuronide [extracellular space] ⇌ 4-Hydroxybenzyl Ketoprofen Glucuronide [periplasm]

90. Glucuronate transport in via proton symport 4-Hydroxybenzyl Ketoprofen Glucuronide, periplasmatic (4OH_KP_GLCt2pp)
   4-Hydroxybenzyl Ketoprofen Glucuronide [periplasm] + H+ [periplasm] → 4-Hydroxybenzyl Ketoprofen Glucuronide [cytosol] + H+ [cytosol]

91. beta-glucuronidase reaction product export 4-Hydroxybenzyl Ketoprofen, periplasmatic (4OH_KPtepp)
   4-Hydroxybenzyl Ketoprofen [cytosol] → 4-Hydroxybenzyl Ketoprofen [periplasm]

92. 4-Hydroxybenzyl Ketoprofen diffusion extracellular to periplasm (4OH_KPtex)
   4-Hydroxybenzyl Ketoprofen [extracellular space] ⇌ 4-Hydroxybenzyl Ketoprofen [periplasm]

93. 4-Hydroxy Levamisole Glucuronide diffusion extracellular to periplasm (4OH_LEVOLE_GLCtex)
   4-Hydroxy Levamisole Glucuronide [extracellular space] ⇌ 4-Hydroxy Levamisole Glucuronide [periplasm]

94. Glucuronate transport in via proton symport 4-Hydroxy Levamisole Glucuronide, periplasmatic (4OH_LEVOLE_GLCt2pp)
   4-Hydroxy Levamisole Glucuronide [periplasm] + H+ [periplasm] → 4-Hydroxy Levamisole Glucuronide [cytosol] + H+ [cytosol]

95. beta-glucuronidase reaction product export 4-Hydroxy Levamisole (M1), periplasmatic (4OH_LEVOLEtepp)
   4-Hydroxy Levamisole (M1) [cytosol] → 4-Hydroxy Levamisole (M1) [periplasm]

96. 4-Hydroxy Levamisole (M1) diffusion extracellular to periplasm (4OH_LEVOLEtex)
   4-Hydroxy Levamisole (M1) [extracellular space] ⇌ 4-Hydroxy Levamisole (M1) [periplasm]

97. 4-Hydroxymethamphetamine Glucuronide diffusion extracellular to periplasm (4OH_METH_GLCtex)
   4-Hydroxymethamphetamine Glucuronide [extracellular space] ⇌ 4-Hydroxymethamphetamine Glucuronide [periplasm]

98. Glucuronate transport in via proton symport 4-Hydroxymethamphetamine Glucuronide, periplasmatic (4OH_METH_GLCt2pp)
   4-Hydroxymethamphetamine Glucuronide [periplasm] + H+ [periplasm] → 4-Hydroxymethamphetamine Glucuronide [cytosol] + H+ [cytosol]

99. beta-glucuronidase reaction product export 4-Hydroxymethamphetamine, periplasmatic (4OH_METHtepp)
   4-Hydroxymethamphetamine [cytosol] → 4-Hydroxymethamphetamine [periplasm]

100. 4-Hydroxymethamphetamine diffusion extracellular to periplasm (4OH_METHtex)
   4-Hydroxymethamphetamine [extracellular space] ⇌ 4-Hydroxymethamphetamine [periplasm]

101. 4-Hydroxypropranolol Glucuronide diffusion extracellular to periplasm (4OH_PROPL_GLCtex)
   4-Hydroxypropranolol Glucuronide [extracellular space] ⇌ 4-Hydroxypropranolol Glucuronide [periplasm]

102. Glucuronate transport in via proton symport 4-Hydroxypropranolol Glucuronide, periplasmatic (4OH_PROPL_GLCt2pp)
   4-Hydroxypropranolol Glucuronide [periplasm] + H+ [periplasm] → 4-Hydroxypropranolol Glucuronide [cytosol] + H+ [cytosol]

103. beta-glucuronidase reaction product export 4-Hydroxypropanolol, periplasmatic (4OH_PROPLtepp)
   4-Hydroxypropanolol [cytosol] → 4-Hydroxypropanolol [periplasm]

104. 4-Hydroxypropanolol diffusion extracellular to periplasm (4OH_PROPLtex)
   4-Hydroxypropanolol [extracellular space] ⇌ 4-Hydroxypropanolol [periplasm]

105. 4-Hydroxy Triazolam Glucuronide diffusion extracellular to periplasm (4OH_TRZ_GLCtex)
   4-Hydroxy Triazolam Glucuronide [extracellular space] ⇌ 4-Hydroxy Triazolam Glucuronide [periplasm]

106. Glucuronate transport in via proton symport 4-Hydroxy Triazolam Glucuronide, periplasmatic (4OH_TRZ_GLCt2pp)
   4-Hydroxy Triazolam Glucuronide [periplasm] + H+ [periplasm] → 4-Hydroxy Triazolam Glucuronide [cytosol] + H+ [cytosol]

107. beta-glucuronidase reaction product export 4-Hydroxytriazolam, periplasmatic (4OH_TRZtepp)
   4-Hydroxytriazolam [cytosol] → 4-Hydroxytriazolam [periplasm]

108. 4-Hydroxytriazolam diffusion extracellular to periplasm (4OH_TRZtex)
   4-Hydroxytriazolam [extracellular space] ⇌ 4-Hydroxytriazolam [periplasm]

109. 4-Hydroxyvoriconazole Glucuronide diffusion extracellular to periplasm (4OH_VCZ_GLCtex)
   4-Hydroxyvoriconazole Glucuronide [extracellular space] ⇌ 4-Hydroxyvoriconazole Glucuronide [periplasm]

110. Glucuronate transport in via proton symport 4-Hydroxyvoriconazole Glucuronide, periplasmatic (4OH_VCZ_GLCt2pp)
   4-Hydroxyvoriconazole Glucuronide [periplasm] + H+ [periplasm] → 4-Hydroxyvoriconazole Glucuronide [cytosol] + H+ [cytosol]

111. beta-glucuronidase reaction product export 4-Hydroxyvoriconazole, periplasmatic (4OH_VCZtepp)
   4-Hydroxyvoriconazole [cytosol] → 4-Hydroxyvoriconazole [periplasm]

112. 4-Hydroxyvoriconazole diffusion extracellular to periplasm (4OH_VCZtex)
   4-Hydroxyvoriconazole [extracellular space] ⇌ 4-Hydroxyvoriconazole [periplasm]

113. 5-aminosalicylic acid (Mesalamine) diffusion extracellular to periplasm (5ASAtex)
   5-Aminosalicylic Acid (Mesalamine) [extracellular space] ⇌ 5-Aminosalicylic Acid (Mesalamine) [periplasm]

114. 5-aminosalicylic acid permease, periplasmatic (5ASAppp)
   5-Aminosalicylic Acid (Mesalamine) [periplasm] ⇌ 5-Aminosalicylic Acid (Mesalamine) [cytosol]

115. 5-Fluorouracil diffusion extracellular to periplasm (5FURAtex)
   5-Fluorouracil [extracellular space] ⇌ 5-Fluorouracil [periplasm]

116. 5-Fluorouracil transport via Faciliated Diffusion, periplasmatic (5FURAtpp)
   5-Fluorouracil [periplasm] ⇌ 5-Fluorouracil [cytosol]

117. 5-Methyltetrahydrofolate diffusion extracellular to periplasm (5MTHFtex)
   5-Methyltetrahydrofolate [extracellular space] ⇌ 5-Methyltetrahydrofolate [periplasm]

118. 5-hydroxy-fluvastatin-glucuronide diffusion extracellular to periplasm (5OHFVSGLUtex)
   5-hydroxy-fluvastatin-glucuronide [extracellular space] ⇌ 5-hydroxy-fluvastatin-glucuronide [periplasm]

119. Glucuronate transport in via proton symport 5-hydroxy-fluvastatin-glucuronide, periplasmatic (5OHFVSGLUt2pp)
   5-hydroxy-fluvastatin-glucuronide [periplasm] + H+ [periplasm] → 5-hydroxy-fluvastatin-glucuronide [cytosol] + H+ [cytosol]

120. beta-glucuronidase reaction product export 5-hydroxy-fluvastatin, periplasmatic (5OHFVStepp)
   5-hydroxy-fluvastatin [cytosol] → 5-hydroxy-fluvastatin [periplasm]

121. 5-hydroxy-fluvastatin diffusion extracellular to periplasm (5OHFVStex)
   5-hydroxy-fluvastatin [extracellular space] ⇌ 5-hydroxy-fluvastatin [periplasm]

122. 5-Hydroxy-Sulfapyridine-O-Glucuronide diffusion extracellular to periplasm (5OH_SULFP_GLCtex)
   5-Hydroxy-Sulfapyridine-O-Glucuronide [extracellular space] ⇌ 5-Hydroxy-Sulfapyridine-O-Glucuronide [periplasm]

123. Glucuronate transport in via proton symport 5-Hydroxy-Sulfapyridine-O-Glucuronide, periplasmatic (5OH_SULFP_GLCt2pp)
   5-Hydroxy-Sulfapyridine-O-Glucuronide [periplasm] + H+ [periplasm] → 5-Hydroxy-Sulfapyridine-O-Glucuronide [cytosol] + H+ [cytosol]

124. beta-glucuronidase reaction product export 5-Hydroxy-Sulfapyridine, periplasmatic (5OH_SULFPtepp)
   5-Hydroxy-Sulfapyridine [cytosol] → 5-Hydroxy-Sulfapyridine [periplasm]

125. 5-Hydroxy-Sulfapyridine diffusion extracellular to periplasm (5OH_SULFPtex)
   5-Hydroxy-Sulfapyridine [extracellular space] ⇌ 5-Hydroxy-Sulfapyridine [periplasm]

126. 6-beta-OH-gliclazide-glucuronide diffusion extracellular to periplasm (6BHGLZGLCtex)
   6-beta-OH-gliclazide-glucuronide [extracellular space] ⇌ 6-beta-OH-gliclazide-glucuronide [periplasm]

127. Glucuronate transport in via proton symport 6-beta-OH-gliclazide-glucuronide, periplasmatic (6BHGLZGLCt2pp)
   6-beta-OH-gliclazide-glucuronide [periplasm] + H+ [periplasm] → 6-beta-OH-gliclazide-glucuronide [cytosol] + H+ [cytosol]

128. beta-glucuronidase reaction product export 6-beta-OH-gliclazide, periplasmatic (6BHGLZtepp)
   6-beta-OH-gliclazide [cytosol] → 6-beta-OH-gliclazide [periplasm]

129. 6-beta-OH-gliclazide diffusion extracellular to periplasm (6BHGLZtex)
   6-beta-OH-gliclazide [extracellular space] ⇌ 6-beta-OH-gliclazide [periplasm]

130. 6-hydroxy-fluvastatin-glucuronide diffusion extracellular to periplasm (6OHFVSGLUtex)
   6-hydroxy-fluvastatin-glucuronide [extracellular space] ⇌ 6-hydroxy-fluvastatin-glucuronide [periplasm]

131. Glucuronate transport in via proton symport 6-hydroxy-fluvastatin-glucuronide, periplasmatic (6OHFVSGLUt2pp)
   6-hydroxy-fluvastatin-glucuronide [periplasm] + H+ [periplasm] → 6-hydroxy-fluvastatin-glucuronide [cytosol] + H+ [cytosol]

132. beta-glucuronidase reaction product export 6-hydroxy-fluvastatin, periplasmatic (6OHFVStepp)
   6-hydroxy-fluvastatin [cytosol] → 6-hydroxy-fluvastatin [periplasm]

133. 6-hydroxy-fluvastatin diffusion extracellular to periplasm (6OHFVStex)
   6-hydroxy-fluvastatin [extracellular space] ⇌ 6-hydroxy-fluvastatin [periplasm]

134. 7-Aminoclonazepam diffusion extracellular to periplasm (7A_CZPtex)
   7-Aminoclonazepam [extracellular space] ⇌ 7-Aminoclonazepam [periplasm]

135. 7-beta-OH-gliclazide-glucuronide diffusion extracellular to periplasm (7BHGLZGLCtex)
   7-beta-OH-gliclazide-glucuronide [extracellular space] ⇌ 7-beta-OH-gliclazide-glucuronide [periplasm]

136. Glucuronate transport in via proton symport (in),7-beta-OH-gliclazide-glucuronide, periplasmatic (7BHGLZGLCt2pp)
   7-beta-OH-gliclazide-glucuronide [periplasm] + H+ [periplasm] → 7-beta-OH-gliclazide-glucuronide [cytosol] + H+ [cytosol]

137. beta-glucuronidase reaction product export,7-beta-OH-gliclazide, periplasmatic (7BHGLZtepp)
   7-beta-OH-gliclazide [cytosol] → 7-beta-OH-gliclazide [periplasm]

138. 7-beta-OH-gliclazide diffusion extracellular to periplasm (7BHGLZtex)
   7-beta-OH-gliclazide [extracellular space] ⇌ 7-beta-OH-gliclazide [periplasm]

139. 7-Dehydrochenodeoxycholate diffusion extracellular to periplasm (7DHCDCHOLtex)
   7-Dehydrochenodeoxycholate [extracellular space] ⇌ 7-Dehydrochenodeoxycholate [periplasm]

140. 3alpha,12alpha-Dihydroxy-7-oxo-5beta-cholanate diffusion extracellular to periplasm (7OCHOLATEtex)
   3alpha,12alpha-Dihydroxy-7-oxo-5beta-cholanate [extracellular space] ⇌ 3alpha,12alpha-Dihydroxy-7-oxo-5beta-cholanate [periplasm]

141. Bile acid transport, 7-Dehydrocholate, periplasmatic (BIACt4pp)
   3alpha,12alpha-Dihydroxy-7-oxo-5beta-cholanate [periplasm] + H+ [periplasm] ⇌ 3alpha,12alpha-Dihydroxy-7-oxo-5beta-cholanate [cytosol] + H+ [cytosol]

142. 7-hydroxy-Efavirenz Glucuronide diffusion extracellular to periplasm (7OH_EFV_GLCtex)
   7-hydroxy-Efavirenz Glucuronide [extracellular space] ⇌ 7-hydroxy-Efavirenz Glucuronide [periplasm]

143. Glucuronate transport in via proton symport 7-hydroxy-Efavirenz Glucuronide, periplasmatic (7OH_EFV_GLCt2pp)
   7-hydroxy-Efavirenz Glucuronide [periplasm] + H+ [periplasm] → 7-hydroxy-Efavirenz Glucuronide [cytosol] + H+ [cytosol]

144. beta-glucuronidase reaction product export 7-hydroxy-Efavirenz, periplasmatic (7OH_EFVtepp)
   7-hydroxy-Efavirenz [cytosol] → 7-hydroxy-Efavirenz [periplasm]

145. 7-hydroxy-Efavirenz diffusion extracellular to periplasm (7OH_EFVtex)
   7-hydroxy-Efavirenz [extracellular space] ⇌ 7-hydroxy-Efavirenz [periplasm]

146. 8,14-Dihydroxyefavirenz Glucuronide diffusion extracellular to periplasm (814DIOH_EFV_GLCtex)
   8,14-Dihydroxyefavirenz Glucuronide [extracellular space] ⇌ 8,14-Dihydroxyefavirenz Glucuronide [periplasm]

147. Glucuronate transport in via proton symport 8 14-Dihydroxyefavirenz Glucuronide, periplasmatic (814DIOH_EFV_GLCt2pp)
   8,14-Dihydroxyefavirenz Glucuronide [periplasm] + H+ [periplasm] → 8,14-Dihydroxyefavirenz Glucuronide [cytosol] + H+ [cytosol]

148. beta-glucuronidase reaction product export 8 14-Dihydroxyefavirenz, periplasmatic (814DIOH_EFVtepp)
   8,14-Dihydroxyefavirenz [cytosol] → 8,14-Dihydroxyefavirenz [periplasm]

149. 8,14-Dihydroxyefavirenz diffusion extracellular to periplasm (814DIOH_EFVtex)
   8,14-Dihydroxyefavirenz [extracellular space] ⇌ 8,14-Dihydroxyefavirenz [periplasm]

150. 8-hydroxy-Efavirenz Glucuronide diffusion extracellular to periplasm (8OH_EFV_GLCtex)
   8-hydroxy-Efavirenz Glucuronide [extracellular space] ⇌ 8-hydroxy-Efavirenz Glucuronide [periplasm]

151. Glucuronate transport in via proton symport 8-hydroxy-Efavirenz Glucuronide, periplasmatic (8OH_EFV_GLCt2pp)
   8-hydroxy-Efavirenz Glucuronide [periplasm] + H+ [periplasm] → 8-hydroxy-Efavirenz Glucuronide [cytosol] + H+ [cytosol]

152. beta-glucuronidase reaction product export 8-hydroxy-Efavirenz, periplasmatic (8OH_EFVtepp)
   8-hydroxy-Efavirenz [cytosol] → 8-hydroxy-Efavirenz [periplasm]

153. 8-hydroxy-Efavirenz diffusion extracellular to periplasm (8OH_EFVtex)
   8-hydroxy-Efavirenz [extracellular space] ⇌ 8-hydroxy-Efavirenz [periplasm]

154. N-Acetyl-5-Aminosalicylic Acid permease, periplasmatic (AC5ASAppp)
   N-Acetyl-5-Aminosalicylic Acid [cytosol] ⇌ N-Acetyl-5-Aminosalicylic Acid [periplasm]

155. N-Acetyl-5-Aminosalicylic Acid diffusion extracellular to periplasm (AC5ASAtex)
   N-Acetyl-5-Aminosalicylic Acid [extracellular space] ⇌ N-Acetyl-5-Aminosalicylic Acid [periplasm]

156. acetaldehyde diffusion extracellular to periplasm (ACALDtex)
   Acetaldehyde [extracellular space] ⇌ Acetaldehyde [periplasm]

157. Acetaldehyde Reversible Transport, periplasmatic (ACALDtpp)
   Acetaldehyde [periplasm] ⇌ Acetaldehyde [cytosol]

158. N-acetyl-D-glucosamine diffusion extracellular to periplasm (ACGAMtex)
   N-acetyl-D-glucosamine [extracellular space] ⇌ N-acetyl-D-glucosamine [periplasm]

159. N-Acetyl-D-glucosamine transport via PEP:Pyr PTS, periplasmatic (ACGAptspp)
   N-acetyl-D-glucosamine [periplasm] + Phosphoenolpyruvate [cytosol] → N-acetyl-D-glucosamine 6-phosphate(2-) [cytosol] + Pyruvate [cytosol]

160. N-Acetylisoniazid permease, periplasmatic (ACISNZDppp)
   N-Acetylisoniazid [cytosol] ⇌ N-Acetylisoniazid [periplasm]

161. N-Acetylisoniazid diffusion extracellular to periplasm (ACISNZDtex)
   N-Acetylisoniazid [extracellular space] ⇌ N-Acetylisoniazid [periplasm]

162. Acetaminophen glucuronide diffusion extracellular to periplasm (ACMPGLUtex)
   Acetaminophen glucuronide [extracellular space] ⇌ Acetaminophen glucuronide [periplasm]

163. Glucuronate transport in via proton symport Acetaminophen glucuronide, periplasmatic (ACMPGLUt2pp)
   Acetaminophen glucuronide [periplasm] + H+ [periplasm] → Acetaminophen glucuronide [cytosol] + H+ [cytosol]

164. Acetaminophen Glucuronide diffusion extracellular to periplasm (ACMP_GLCtex)
   Acetaminophen Glucuronide [extracellular space] ⇌ Acetaminophen Glucuronide [periplasm]

165. Glucuronate transport in via proton symport Acetaminophen Glucuronide, periplasmatic (ACMP_GLCt2pp)
   Acetaminophen Glucuronide [periplasm] + H+ [periplasm] → Acetaminophen Glucuronide [cytosol] + H+ [cytosol]

166. beta-glucuronidase reaction product export Acetaminophen, periplasmatic (ACMPtepp)
   acetaminophen/ paracetamol [cytosol] → acetaminophen/ paracetamol [periplasm]

167. acetaminophen/ paracetamol diffusion extracellular to periplasm (ACMPtex)
   acetaminophen/ paracetamol [extracellular space] ⇌ acetaminophen/ paracetamol [periplasm]

168. Acetyl 4-Aminobenzoylglycine Glucuronide diffusion extracellular to periplasm (AC_AMN_B_GLY_GLCtex)
   Acetyl 4-Aminobenzoylglycine Glucuronide [extracellular space] ⇌ Acetyl 4-Aminobenzoylglycine Glucuronide [periplasm]

169. Glucuronate transport in via proton symport Acetyl 4-Aminobenzoylglycine Glucuronide, periplasmatic (AC_AMN_B_GLY_GLCt2pp)
   Acetyl 4-Aminobenzoylglycine Glucuronide [periplasm] + H+ [periplasm] → Acetyl 4-Aminobenzoylglycine Glucuronide [cytosol] + H+ [cytosol]

170. beta-glucuronidase reaction product export Acetyl 4-Aminobenzoylglycine, periplasmatic (AC_AMN_B_GLYtepp)
   Acetyl 4-Aminobenzoylglycine [cytosol] → Acetyl 4-Aminobenzoylglycine [periplasm]

171. Acetyl 4-Aminobenzoylglycine diffusion extracellular to periplasm (AC_AMN_B_GLYtex)
   Acetyl 4-Aminobenzoylglycine [extracellular space] ⇌ Acetyl 4-Aminobenzoylglycine [periplasm]

172. acetate diffusion extracellular to periplasm (ACtex)
   Acetate [extracellular space] ⇌ Acetate [periplasm]

173. acetate transporter, periplasmatic (ACtrpp)
   Acetate [periplasm] ⇌ Acetate [cytosol]

174. Adenosine diffusion extracellular to periplasm (ADNtex)
   Adenosine [extracellular space] ⇌ Adenosine [periplasm]

175. Adenosine Transport Cnt3, periplasmatic (ADNCNT3tcpp)
   Adenosine [periplasm] + H+ [periplasm] ⇌ Adenosine [cytosol] + H+ [cytosol]